AGORA2 Acinetobacter baumannii MDR ZJ06: Glutathione metabolism
Organism: Acinetobacter baumannii MDR ZJ06
7 reactions and 11 genes.

- L-3-Cyanoalanine + L-glutamate + proton <-> gamma-Glutamyl-beta-cyanoalanine + Water in the cytosol. (5-Glutamyl)-peptide:amino-acid 5-glutamyltransferase (EC 2.3.2.2), encoded by ABZJ_RS04640.
- L-3-Cyanoalanine + L-glutamate + 2 proton -> gamma-Glutamyl-3-aminopropiononitrile + Carbon dioxide + Water in the cytosol. (5-Glutamyl)-peptide:amino-acid 5-glutamyltransferase (EC 2.3.2.2), encoded by ABZJ_RS04640.
- L-cysteinylglycine + Water -> L-cysteine + Glycine in the cytosol. Alanyl Aminopeptidase (Cys-Gly) (EC 3.4.11.1, 3.4.11.2, 3.4.11.23, 3.4.13.-, 3.4.13.18), encoded by (ABZJ_RS13410 or ABZJ_RS11025) or ABZJ_RS01460 or (ABZJ_RS12030 or ABZJ_RS13555) or ABZJ_RS13140.
- ATP + L-cysteine + L-glutamate -> ADP + gamma-L-Glutamyl-L-cysteine + proton + hydrogenphosphate in the cytosol. Gamma-Glutamylcysteine Synthetase (EC 6.3.2.2), encoded by ABZJ_RS18580.
- ATP + gamma-L-Glutamyl-L-cysteine + Glycine -> ADP + Reduced glutathione + proton + hydrogenphosphate in the cytosol. Glutathione Synthetase (EC 6.3.2.3), encoded by ABZJ_RS18430.
- 2 Reduced glutathione + Hydrogen peroxide -> Oxidized glutathione + 2 Water in the cytosol. Glutathione Peroxidase (EC 1.11.1.9), encoded by ABZJ_RS00985 or ABZJ_RS08250.
- L-cysteinylglycine + L-glutamate -> Reduced glutathione + Water in the cytosol. Gamma-glutamyltransferase (EC 2.3.2.2), encoded by ABZJ_RS04640.

Genes: ABZJ_RS04640, ABZJ_RS13410, ABZJ_RS11025, ABZJ_RS01460, ABZJ_RS12030, ABZJ_RS13555, ABZJ_RS13140, ABZJ_RS18580, ABZJ_RS00985, ABZJ_RS08250, ABZJ_RS18430